bin33_IDBA_re-assembly_contigs.fa_assembly.RAST.mdl (vicru93/Community-scale-metabolic-modelling-in-AD): Starch and sucrose metabolism
Organism: an organism or community that the file does not name
14 reactions and 24 genes.
The model file names no subsystems; reactions are grouped by the subsystem or pathway that their identifiers have in BiGG, VMH, KEGG or MetaCyc, so a group may be only a fragment of its pathway.

reaction | equation | compartment | EC | gene rule | PMID
alpha,alpha-Trehalose-6-phosphate phosphoglucohydrolase | H2O + Trehalose 6-phosphate <=> D-Glucose + D-glucose-6-phosphate | cytosol | 3.2.1.122, 3.2.1.93 | bin33_IDBA_re-assembly_contigs.fa_assembly.RAST.CDS.1573_mRNA and bin33_IDBA_re-assembly_contigs.fa_assembly.RAST.CDS.1573 | -
Amylomaltase (maltotetraose) | Maltose + Maltotetraose <=> D-Glucose + Maltopentaose | cytosol | 2.4.1.8, 4.2.1.131, 2.4.1.25, 3.2.1.20 | bin33_IDBA_re-assembly_contigs.fa_assembly.RAST.CDS.131 and bin33_IDBA_re-assembly_contigs.fa_assembly.RAST.CDS.131_mRNA | -
alpha,alpha-Trehalose:orthophosphate beta-D-glucosyltransferase | Phosphate + TRHL <=> D-Glucose + beta-D-Glucose 1-phosphate | cytosol | 2.4.1.64 | bin33_IDBA_re-assembly_contigs.fa_assembly.RAST.CDS.1899 | -
Maltose:phosphate 1-beta-D-glucosyltransferase | Phosphate + Maltose <=> D-Glucose + beta-D-Glucose 1-phosphate | cytosol | 2.4.1.8 | bin33_IDBA_re-assembly_contigs.fa_assembly.RAST.CDS.1899 | -
Amylomaltase (maltopentaose) | Maltose + Maltopentaose <=> D-Glucose + Maltohexaose | cytosol | 2.4.1.8, 4.2.1.131, 2.4.1.25, 3.2.1.20 | bin33_IDBA_re-assembly_contigs.fa_assembly.RAST.CDS.131 and bin33_IDBA_re-assembly_contigs.fa_assembly.RAST.CDS.131_mRNA | -
Amylomaltase (maltotriose) | Maltose + Amylotriose <=> D-Glucose + Maltotetraose | cytosol | 2.4.1.8, 4.2.1.131, 2.4.1.25, 3.2.1.20 | bin33_IDBA_re-assembly_contigs.fa_assembly.RAST.CDS.131 and bin33_IDBA_re-assembly_contigs.fa_assembly.RAST.CDS.131_mRNA | -
Maltodextrin glucosidase (maltotriose) | H2O + Amylotriose <=> D-Glucose + Maltose | cytosol | 2.4.1.8, 3.2.1.20 | bin33_IDBA_re-assembly_contigs.fa_assembly.RAST.CDS.55_mRNA and bin33_IDBA_re-assembly_contigs.fa_assembly.RAST.CDS.55 | -
cellobiose:phosphate alpha-D-glucosyltransferase | Phosphate + CELB <=> D-Glucose + Glucose-1-phosphate | cytosol | 2.4.1.20 | bin33_IDBA_re-assembly_contigs.fa_assembly.RAST.CDS.1524 and bin33_IDBA_re-assembly_contigs.fa_assembly.RAST.CDS.1524_mRNA | -
ATP:alpha-D-glucose-1-phosphate adenylyltransferase | ATP + Glucose-1-phosphate => PPi + ADPglucose | cytosol | 2.7.7.27 | bin33_IDBA_re-assembly_contigs.fa_assembly.RAST.CDS.477_mRNA and bin33_IDBA_re-assembly_contigs.fa_assembly.RAST.CDS.477 | -
maltose glucohydrolase | H2O + Maltose => 2 D-Glucose | cytosol | 3.2.1.20 | bin33_IDBA_re-assembly_contigs.fa_assembly.RAST.CDS.55_mRNA and bin33_IDBA_re-assembly_contigs.fa_assembly.RAST.CDS.55 | -
Maltose alpha-D-glucosylmutase | Maltose <=> TRHL | cytosol | 5.4.99.16 | bin33_IDBA_re-assembly_contigs.fa_assembly.RAST.CDS.2208_mRNA and bin33_IDBA_re-assembly_contigs.fa_assembly.RAST.CDS.2208 | -
beta-D-Glucose 1-phosphate 1,6-phosphomutase | beta-D-Glucose 1-phosphate <=> beta-D-Glucose 6-phosphate | cytosol | 5.4.2.6 | bin33_IDBA_re-assembly_contigs.fa_assembly.RAST.CDS.1391 and bin33_IDBA_re-assembly_contigs.fa_assembly.RAST.CDS.1391_mRNA and bin33_IDBA_re-assembly_contigs.fa_assembly.RAST.CDS.1900 and bin33_IDBA_re-assembly_contigs.fa_assembly.RAST.CDS.1900_mRNA | -
UDP-D-glucuronate carboxy-lyase (UDP-D-xylose-forming) | H+ + UDPglucuronate => CO2 + UDP-xylose | cytosol | 4.1.1.35 | bin33_IDBA_re-assembly_contigs.fa_assembly.RAST.CDS.1819 and bin33_IDBA_re-assembly_contigs.fa_assembly.RAST.CDS.1819_mRNA | -
cellobiose glucohydrolase | H2O + CELB => 2 D-Glucose | cytosol | 3.2.1.74, 3.2.1.21 | bin33_IDBA_re-assembly_contigs.fa_assembly.RAST.CDS.342 and bin33_IDBA_re-assembly_contigs.fa_assembly.RAST.CDS.342_mRNA and bin33_IDBA_re-assembly_contigs.fa_assembly.RAST.CDS.1522_mRNA and bin33_IDBA_re-assembly_contigs.fa_assembly.RAST.CDS.1522 and bin33_IDBA_re-assembly_contigs.fa_assembly.RAST.CDS.1520 | -

Genes: bin33_IDBA_re-assembly_contigs.fa_assembly.RAST.CDS.55_mRNA, bin33_IDBA_re-assembly_contigs.fa_assembly.RAST.CDS.55, bin33_IDBA_re-assembly_contigs.fa_assembly.RAST.CDS.131, bin33_IDBA_re-assembly_contigs.fa_assembly.RAST.CDS.131_mRNA, bin33_IDBA_re-assembly_contigs.fa_assembly.RAST.CDS.2208_mRNA, bin33_IDBA_re-assembly_contigs.fa_assembly.RAST.CDS.2208, bin33_IDBA_re-assembly_contigs.fa_assembly.RAST.CDS.477_mRNA, bin33_IDBA_re-assembly_contigs.fa_assembly.RAST.CDS.477, bin33_IDBA_re-assembly_contigs.fa_assembly.RAST.CDS.1899, bin33_IDBA_re-assembly_contigs.fa_assembly.RAST.CDS.1391, bin33_IDBA_re-assembly_contigs.fa_assembly.RAST.CDS.1391_mRNA, bin33_IDBA_re-assembly_contigs.fa_assembly.RAST.CDS.1900, bin33_IDBA_re-assembly_contigs.fa_assembly.RAST.CDS.1900_mRNA, bin33_IDBA_re-assembly_contigs.fa_assembly.RAST.CDS.1573_mRNA, bin33_IDBA_re-assembly_contigs.fa_assembly.RAST.CDS.1573, bin33_IDBA_re-assembly_contigs.fa_assembly.RAST.CDS.1819, bin33_IDBA_re-assembly_contigs.fa_assembly.RAST.CDS.1819_mRNA, bin33_IDBA_re-assembly_contigs.fa_assembly.RAST.CDS.342, bin33_IDBA_re-assembly_contigs.fa_assembly.RAST.CDS.342_mRNA, bin33_IDBA_re-assembly_contigs.fa_assembly.RAST.CDS.1522_mRNA, bin33_IDBA_re-assembly_contigs.fa_assembly.RAST.CDS.1522, bin33_IDBA_re-assembly_contigs.fa_assembly.RAST.CDS.1520, bin33_IDBA_re-assembly_contigs.fa_assembly.RAST.CDS.1524, bin33_IDBA_re-assembly_contigs.fa_assembly.RAST.CDS.1524_mRNA